iJL197 (jclachance/iJL208): Nucleotide Salvage Pathway
Organism: an organism or community that the file does not name
63 reactions and 33 genes.

1. Adenosine deaminase, EC 3.5.4.4
   Adenosine + H2O + H+ <-> Inosine + Ammonium  (cytosol)
   Genes: Mfl215

2. purine-nucleoside phosphorylase (Inosine), EC 2.4.2.1, 2.4.2.15
   Inosine + Phosphate <-> Hypoxanthine + alpha-D-Ribose 1-phosphate  (cytosol)
   Genes: deoD

3. hypoxanthine phosphoribosyltransferase (Hypoxanthine), EC 2.4.2.8
   Hypoxanthine + 5-Phospho-alpha-D-ribose 1-diphosphate -> IMP + Diphosphate  (cytosol)
   Genes: hpt

4. adenylosuccinate synthase, EC 6.3.4.4
   L-Aspartate + GTP + IMP -> N6-(1,2-Dicarboxyethyl)-AMP + GDP + 2 H+ + Phosphate  (cytosol)
   Genes: Mfl074

5. Adenylsuccinate lyase, EC 4.3.2.2
   N6-(1,2-Dicarboxyethyl)-AMP <-> AMP + Fumarate  (cytosol)
   Genes: Mfl075

6. IMP dehydrogenase, EC 1.1.1.205
   H2O + IMP + NAD+ -> H+ + NADH + Xanthosine 5'-phosphate  (cytosol)
   Genes: Mfl343

7. GMP synthase, EC 6.3.5.2
   ATP + L-Glutamine + H2O + Xanthosine 5'-phosphate -> AMP + L-Glutamate + GMP + 2 H+ + Diphosphate  (cytosol)
   Genes: Mfl342

8. guanylate kinase (GMP:ATP), EC 2.7.4.8
   ATP + GMP <-> ADP + GDP  (cytosol)
   Genes: gmk

9. guanylate kinase (GMP:dATP), EC 2.7.4.8
   dATP + GMP <-> dADP + GDP  (cytosol)
   Genes: gmk

10. deoxyadenylate kinase, EC 2.7.4.11, 2.7.4.13, 2.7.4.3
   ATP + dAMP <-> ADP + dADP  (cytosol)
   Genes: adk

11. Pyruvate kinase(6) (dADP:dATP)
   dADP + H+ + Phosphoenolpyruvate -> dATP + Pyruvate  (cytosol)
   Genes: Mfl175

12. purine-nucleoside phosphorylase (Adenosine), EC 2.4.2.1
   Adenosine + Phosphate <-> Adenine + alpha-D-Ribose 1-phosphate  (cytosol)
   Genes: deoD

13. adenine phosphoribosyltransferase, EC 2.4.2.7, 2.4.2.8
   Adenine + 5-Phospho-alpha-D-ribose 1-diphosphate -> AMP + Diphosphate  (cytosol)
   Genes: apt

14. purine-nucleoside phosphorylase (Deoxyadenosine), EC 2.4.2.1
   Deoxyadenosine + Phosphate <-> 2-Deoxy-D-ribose 1-phosphate + Adenine  (cytosol)
   Genes: deoD

15. purine-nucleoside phosphorylase (Deoxyguanosine), EC 2.4.2.1, 2.4.2.4
   Deoxyguanosine + Phosphate <-> 2-Deoxy-D-ribose 1-phosphate + Guanine  (cytosol)
   Genes: deoD

16. guanine deaminase, EC 3.5.4.3
   Guanine + H2O + H+ -> Ammonium + Xanthine  (cytosol)
   Genes: Mfl215

17. Guanine phosphoribosyltransferase, EC 2.4.2.22, 2.4.2.7, 2.4.2.8
   Guanine + 5-Phospho-alpha-D-ribose 1-diphosphate -> GMP + Diphosphate  (cytosol)
   Genes: hpt

18. purine-nucleoside phosphorylase (Guanosine), EC 2.4.2.1, 2.4.2.15
   Guanosine + Phosphate <-> Guanine + alpha-D-Ribose 1-phosphate  (cytosol)
   Genes: deoD

19. pyrimidine-nucleoside phosphorylase (uracil), EC 2.4.2.2, 2.4.2.3
   Phosphate + Uridine <-> alpha-D-Ribose 1-phosphate + Uracil  (cytosol)
   Genes: deoA

20. uracil phosphoribosyltransferase, EC 2.4.2.9
   5-Phospho-alpha-D-ribose 1-diphosphate + Uracil -> Diphosphate + UMP  (cytosol)
   Genes: upp

21. UMP kinase, EC 2.7.4.14, 2.7.4.22, 2.7.4.4
   ATP + UMP <-> ADP + UDP  (cytosol)
   Genes: adk or pyrH or gmk

22. adenylate kinase, EC 2.7.4.3
   AMP + ATP <-> 2 ADP  (cytosol)
   Genes: adk

23. Ap4A hydrolase, asymmetrically, EC 3.6.1.17, 3.6.1.61
   P1,P4-Bis(5'-adenosyl) tetraphosphate + H2O -> AMP + ATP + 2 H+  (cytosol)
   Genes: hit1 Closed in the default model.

24. 3',5'-bisphosphate nucleotidase, EC 3.1.3.7, 3.1.3.97
   H2O + Adenosine 3',5'-bisphosphate -> AMP + Phosphate  (cytosol)
   Genes: Mfl278

25. cytidine deaminase, EC 3.5.4.5
   Cytidine + H2O + H+ <-> Ammonium + Uridine  (cytosol)
   Genes: cdd and Mfl466 and folA

26. uridine kinase (ATP:Uridine), EC 2.7.1.213, 2.7.1.48
   ATP + Uridine -> ADP + H+ + UMP  (cytosol)
   Genes: udk

27. uridine kinase (GTP:Uridine), EC 2.7.1.48
   GTP + Uridine -> GDP + H+ + UMP  (cytosol)
   Genes: udk

28. uridine kinase (ITP:Uridine), EC 2.7.1.48
   ITP + Uridine -> H+ + IDP + UMP  (cytosol)
   Genes: udk

29. Pyruvate kinase(5) (IDP:ITP), EC 2.7.1.40
   H+ + IDP + Phosphoenolpyruvate -> ITP + Pyruvate  (cytosol)
   Genes: Mfl175

30. Nucleoside triphosphate pyrophosphorylase (itp), EC 3.6.1.-, 3.6.1.8, 3.6.1.9
   H2O + ITP -> H+ + IMP + Diphosphate  (cytosol)
   Genes: Mfl375

31. cytidine kinase (ATP), EC 2.7.1.213, 2.7.1.48
   ATP + Cytidine -> ADP + CMP + H+  (cytosol)
   Genes: udk

32. cytidine kinase (GTP), EC 2.7.1.213, 2.7.1.48
   Cytidine + GTP -> CMP + GDP + H+  (cytosol)
   Genes: udk

33. cytidylate kinase (CMP), EC 2.7.4.14, 2.7.4.25
   ATP + CMP <-> ADP + CDP  (cytosol)
   Genes: cmk

34. Pyruvate kinase(4) (CDP:CTP), EC 2.7.1.40
   CDP + H+ + Phosphoenolpyruvate -> CTP + Pyruvate  (cytosol)
   Genes: Mfl175

35. ribonucleoside-diphosphate reductase (CDP), EC 1.17.4.1
   CDP + Reduced thioredoxin -> dCDP + H2O + Oxidized thioredoxin  (cytosol)
   Genes: Mfl528 and nrdI and nrdF

36. Pyruvate kinase(8) (dCDP:dCTP)
   dCDP + H+ + Phosphoenolpyruvate -> dCTP + Pyruvate  (cytosol)
   Genes: Mfl175

37. cytidylate kinase (dCMP), EC 2.7.4.13, 2.7.4.14, 2.7.4.25
   ATP + dCMP -> ADP + dCDP  (cytosol)
   Genes: cmk Closed in the default model.

38. deoxyadenosine kinase, EC 2.7.1.145, 2.7.1.74, 2.7.1.76
   ATP + Deoxyadenosine -> ADP + dAMP + H+  (cytosol)
   Genes: Mfl547

39. deoxycytidine deaminase, EC 3.5.4.5
   Deoxycytidine + H2O + H+ -> Deoxyuridine + Ammonium  (cytosol)
   Genes: (cdd and Mfl466 and folA) or (cdd and Mfl466 and folA) Closed in the default model.

40. deoxyuridine kinase (ATP:Deoxyuridine), EC 2.7.1.145, 2.7.1.21
   ATP + Deoxyuridine -> ADP + dUMP + H+  (cytosol)
   Genes: tdk

41. thymidylate synthase, EC 2.1.1.45
   dUMP + 5,10-Methylenetetrahydrofolate -> 7,8-Dihydrofolate + dTMP  (cytosol)
   Genes: thyA

42. dTMP kinase, EC 2.7.4.12, 2.7.4.13, 2.7.4.9
   ATP + dTMP <-> ADP + dTDP  (cytosol)
   Genes: tmk

43. Pyruvate kinase(7) (dTDP:dTTP)
   dTDP + H+ + Phosphoenolpyruvate -> dTTP + Pyruvate  (cytosol)
   Genes: Mfl175

44. uridylate kinase (dUMP), EC 2.7.4.13, 2.7.4.4, 2.7.4.9
   ATP + dUMP <-> ADP + dUDP  (cytosol)
   Genes: gmk

45. Pyruvate kinase(10) (dGDP:dGTP)
   dUDP + H+ + Phosphoenolpyruvate -> dUTP + Pyruvate  (cytosol)
   Genes: Mfl175

46. dUTP diphosphatase, EC 3.6.1.-, 3.6.1.23, 3.6.1.9
   dUTP + H2O -> dUMP + H+ + Diphosphate  (cytosol)
   Genes: Mfl257

47. deoxyguanosine kinase, EC 2.7.1.113, 2.7.1.145, 2.7.1.74
   ATP + Deoxyguanosine -> ADP + dGMP + H+  (cytosol)
   Genes: Mfl547

48. deoxyguanylate kinase (dGMP:ATP), EC 2.7.4.12, 2.7.4.13, 2.7.4.8
   ATP + dGMP <-> ADP + dGDP  (cytosol)
   Genes: gmk

49. Pyruvate kinase(9) (dGDP:dGTP)
   dGDP + H+ + Phosphoenolpyruvate -> dGTP + Pyruvate  (cytosol)
   Genes: Mfl175

50. Gp4G hydrolase, assymetrically
   P1,P4-Bis(5'-guanosyl) tetraphosphate + H2O -> GMP + GTP + 2 H+  (cytosol)
   Genes: hit1 Closed in the default model.

51. nicotinate-nucleotide adenylyltransferase, EC 2.7.7.1, 2.7.7.18
   ATP + H+ + Nicotinate D-ribonucleotide <-> Deamino-NAD+ + Diphosphate  (cytosol)
   Genes: nadD

52. Nucleoside triphosphate pyrophosphorylase (xtp), EC 3.6.1.-, 3.6.1.66
   H2O + XTP -> H+ + Diphosphate + Xanthosine 5'-phosphate  (cytosol)
   Genes: Mfl375 Closed in the default model.

53. phosphoribosylpyrophosphate synthetase, EC 2.7.6.1
   ATP + alpha-D-Ribose 5-phosphate <-> AMP + H+ + 5-Phospho-alpha-D-ribose 1-diphosphate  (cytosol)
   Genes: Mfl076

54. purine-nucleoside phosphorylase (Deoxyinosine), EC 2.4.2.1, 2.4.2.4
   Deoxyinosine + Phosphate -> 2-Deoxy-D-ribose 1-phosphate + Hypoxanthine  (cytosol)
   Genes: deoD Closed in the default model.

55. purine-nucleoside phosphorylase (Xanthosine), EC 2.4.2.-, 2.4.2.1
   Phosphate + Xanthosine -> alpha-D-Ribose 1-phosphate + Xanthine  (cytosol)
   Genes: deoD Closed in the default model.

56. pyruvate kinase, EC 2.7.1.40
   ADP + H+ + Phosphoenolpyruvate -> ATP + Pyruvate  (cytosol)
   Genes: Mfl175

57. Pyruvate kinase(2) (UDP:UTP), EC 2.7.1.40
   H+ + Phosphoenolpyruvate + UDP -> Pyruvate + UTP  (cytosol)
   Genes: Mfl175

58. CTP synthase (glutamine), EC 6.3.4.2
   ATP + L-Glutamine + H2O + UTP -> ADP + CTP + L-Glutamate + 2 H+ + Phosphate  (cytosol)
   Genes: pyrG

59. Pyruvate kinase(3) (UDP:UTP), EC 2.7.1.40
   GDP + H+ + Phosphoenolpyruvate -> GTP + Pyruvate  (cytosol)
   Genes: Mfl175

60. ribonucleoside-diphosphate reductase (ADP), EC 1.17.4.1
   ADP + Reduced thioredoxin -> dADP + H2O + Oxidized thioredoxin  (cytosol)
   Genes: Mfl528 and nrdI and nrdF

61. ribonucleoside-diphosphate reductase (GDP), EC 1.17.4.1
   GDP + Reduced thioredoxin -> dGDP + H2O + Oxidized thioredoxin  (cytosol)
   Genes: Mfl528 and nrdI and nrdF

62. ribonucleoside-diphosphate reductase (UDP), EC 1.17.4.1
   Reduced thioredoxin + UDP -> dUDP + H2O + Oxidized thioredoxin  (cytosol)
   Genes: Mfl528 and nrdI and nrdF

63. thymidine kinase (ATP:thymidine), EC 2.7.1.145, 2.7.1.21
   ATP + Thymidine -> ADP + dTMP + H+  (cytosol)
   Genes: tdk

Genes: Mfl215, adk, apt, Mfl075, Mfl074, hit1, Mfl278, pyrG, cdd, Mfl466, folA, udk, cmk, Mfl547, gmk, tmk, tdk, Mfl257, Mfl342, hpt, Mfl343, nadD, Mfl375, Mfl076, deoD, Mfl175, deoA, Mfl528, nrdI, nrdF, thyA, pyrH, upp